Cardiolipin Biosynthesis CL(14:1(11Z)/14:1(11Z)/14:1(9Z)/20:0) (PW009345)

Organism: Saccharomyces cerevisiae S288C
Source: YMDB

Reactions of these enzymes among the pathway's metabolites:
1. PA(14:1(11Z)/14:1(11Z)) + Hydrogen Ion + Cytidine triphosphate => Pyrophosphate + CDP-DG(14:1(11Z)/14:1(11Z)); enzyme: Phosphatidate cytidylyltransferase (CDS1), Phosphatidate cytidylyltransferase, mitochondrial (TAM41)
2. CDP-DG(14:1(11Z)/14:1(11Z)) + Glycerol 3-phosphate => PGP(16:0/16:0) + Hydrogen Ion + Cytidine monophosphate; enzyme: CDP-diacylglycerol--glycerol-3-phosphate 3-phosphatidyltransferase (PGS1)
3. PGP(16:0/16:0) + water => phosphate + PG(16:0/16:0); enzyme: Phosphatidylglycerophosphatase GEP4, mitochondrial (GEP4)
4. PG(16:0/16:0) + CDP-DG(14:1(9Z)/20:0) => Cytidine monophosphate + Hydrogen Ion + CL(14:1(11Z)/14:1(11Z)/14:1(9Z)/20:0); enzyme: Cardiolipin synthase (CRD1)
5. CL(14:1(11Z)/14:1(11Z)/14:1(9Z)/20:0) => 1-MLCL(0:0/16:0/16:0/16:0); enzyme: Cld1p (N1P9W4)
6. 2-MLCL(16:0/16:0/16:0/0:0) => CL(14:1(11Z)/14:1(11Z)/14:1(9Z)/20:0); enzyme: Taz1p (N1NWI7)

Proteins:
Probable 1-acyl-sn-glycerol-3-phosphate acyltransferase (SLC1, YDL052C, P33333); Glycerol-3-phosphate O-acyltransferase 1 (GPT1, YBL011W, P32784); Glycerol-3-phosphate O-acyltransferase 2 (GPT2, YKR067W, P36148); Lysophospholipid acyltransferase (ALE1, YOR175C, Q08548); CDP-diacylglycerol--glycerol-3-phosphate 3-phosphatidyltransferase (PGS1, YCL004W, P25578); Phosphatidate cytidylyltransferase (CDS1, YBR029C, P38221); Cardiolipin synthase (CRD1, YDL142C, Q07560); Lipase 5 (TGL5, YOR081C, Q12043); Lipase 4 (TGL4, YKR089C, P36165); Phosphatidylglycerophosphatase GEP4, mitochondrial (GEP4, YHR100C, P38812); Taz1p (N1NWI7); Cld1p (N1P9W4); Mitochondrial distribution and morphology protein 35 (MDM35, YKL053C-A, O60200); Mitochondrial distribution and morphology protein 10 (MDM10, YAL010C, P18409); Maintenance of mitochondrial morphology protein 1 (MMM1, YLL006W, P41800); Mitochondrial distribution and morphology protein 34 (MDM34, YGL219C, P53083); Phosphatidate cytidylyltransferase, mitochondrial (TAM41, YGR046W, P53230); Protein UPS1, mitochondrial (UPS1, YLR193C, Q05776); Lysophosphatidic acid:oleoyl-CoA acyltransferase 1 (LOA1, YPR139C, Q06508); Mitochondrial distribution and morphology protein 12 (MDM12, YOL009C, Q92328)

Metabolites:
Coenzyme A; Glycerol 3-phosphate; Pyrophosphate; LPA(16:0/0:0); Cytidine triphosphate; Palmityl-CoA; Dihydroxyacetone phosphate; Cytidine monophosphate; NADPH; NADP; hexadec-2-enoyl-CoA; palmitoyl-CoA; hydron; water; phosphate; PA(16:0/16:1(9Z)); CL(14:1(11Z)/14:1(11Z)/14:1(9Z)/20:0); 1-MLCL(0:0/16:0/16:0/16:0); 2-MLCL(16:0/16:0/16:0/0:0); CDP-DG(14:1(11Z)/14:1(11Z)); CDP-DG(14:1(9Z)/20:0); PA(14:1(11Z)/14:1(11Z)); PGP(16:0/16:0); PG(16:0/16:0); Glycerone phosphate